metacyc:acetylene degradation in Escherichia coli K-12
Subsystem of Escherichia coli str. K-12 substr. MG1655 (brsynth/rpExtractSink), a genome-scale metabolic model of Escherichia coli K-12. It holds 4 reactions and 9 genes.
The model file names no subsystems; reactions are grouped by the subsystem or pathway that their identifiers have in BiGG, VMH, KEGG or MetaCyc, so a group may be only a fragment of its pathway.

1. R3E60B554, EC 2.7.2.1, 2.7.2.15
   acetate + ATP ⇌ acetyl phosphate + ADP  (cytoplasm)
   Genes: ACKA_ECOLI or PURT_ECOLI or TDCD_ECOLI
   Rhea 11352, 11353; KEGG R00315; MetaNetX MNXR95269

2. REA1C9317, EC 2.3.1.8
   CoA + acetyl phosphate ⇌ acetyl-CoA + phosphate  (cytoplasm)
   Genes: EUTD_ECOLI or PTA_ECOLI
   Rhea 19521, 19522; KEGG R00230; MetaNetX MNXR103319

3. R60B0BE3, EC 1.2.1.10
   CoA + acetaldehyde + NAD(+) ⇌ H(+) + NADH + acetyl-CoA  (cytoplasm)
   Genes: ACDH_ECOLI or ADHE_ECOLI
   Rhea 23288, 23289; KEGG R00228; MetaNetX MNXR95210

4. R7440BED0, EC 1.1.1.1, 1.1.1.71
   H(+) + NADH + acetaldehyde ⇌ ethanol + NAD(+)  (cytoplasm)
   Genes: ADHE_ECOLI or ADHP_ECOLI or FRMA_ECOLI
   Rhea 25290, 25291; KEGG R00754; MetaNetX MNXR95725